phytyl diphosphate biosynthesis in Cutibacterium acnes
Subsystem of 1747.94 (emmamglass/PATHGENN), a genome-scale metabolic model of Cutibacterium acnes. It holds 3 reactions and 1 gene.
The model file names no subsystems; reactions are grouped by the subsystem or pathway that their identifiers have in BiGG, VMH, KEGG or MetaCyc, so a group may be only a fragment of its pathway.
Identifiers like cts:Ctha_1271 are KEGG genes, often of other species, which seem to stand in for this genome's matching genes.

reaction | equation | compartment | EC | gene rule | PMID
RXN-7658 | NADPH + H+ + Geranylgeranyl diphosphate <=> Dihydrogeranylgeranyl diphosphate + NADP | cytosol | 1.3.1.- | cts:Ctha_1271 | -
RXN-7659 | NADPH + H+ + Dihydrogeranylgeranyl diphosphate <=> NADP + Tetrahydrogeranylgeranyl diphosphate | cytosol | 1.3.1.- | cts:Ctha_1271 | -
RXN-7660 | Tetrahydrogeranylgeranyl diphosphate + NADPH + H+ <=> Phytyl diphosphate + NADP | cytosol | 1.3.1.- | cts:Ctha_1271 | -